Biotin metabolism in Escherichia coli 2722950
Subsystem of AGORA2 Escherichia coli 2722950, a genome-scale metabolic model of Escherichia coli 2722950, version 2.01. It holds 19 reactions and 13 genes.

reaction | equation | compartment | EC | gene rule | PMID
AOXSr: 8-amino-7-oxononanoate synthase | L-alanine + H+ + Pimeloyl-CoA <=> 8-Amino-7-oxononanoate + CO2 + CoA | cytosol | 2.3.1.47 | - | -
AMAOTr: adenosylmethionine-8-amino-7-oxononanoate transaminase | 8-Amino-7-oxononanoate + S-Adenosyl-L-methionine <=> S-Adenosyl-4-methylthio-2-oxobutanoate + 7,8-Diaminononanoate | cytosol | 2.6.1.62 | 1116121.3.1085.peg | -
DBTS: dethiobiotin synthase | ATP + CO2 + 7,8-Diaminononanoate => ADP + Dethiobiotin + 3 H+ + phosphate | cytosol | 6.3.3.3 | 1116121.3.1089.peg or 1116121.3.1902.peg | -
BTS4: Biotin synthase | S-Adenosyl-L-methionine + Dethiobiotin + Sulfur => Biotin + 5-Deoxyadenosine + H+ + L-methionine | cytosol | 2.8.1.6 | 1116121.3.1086.peg | -
BAAH: Biotin-amide amidohydrolase | Biotin amide + H2O <=> Biotin + Ammonium | cytosol | - | EC2722950_RS22720 or WP_001298964.1 | -
BSORx: Biotin sulfoxide reductase | d-biotin d-sulfoxide + H+ + NADH => Biotin + H2O + NAD+ | cytosol | 1.-.-.- | WP_000013950.1 or EC2722950_RS20585 | -
BSORy: Biotin sulfoxide reductase | d-biotin d-sulfoxide + H+ + NADPH => Biotin + H2O + NADP+ | cytosol | 1.-.-.- | WP_000013950.1 or EC2722950_RS20585 | -
BTNCLi: biotin-carboxyl-carrier-protein:carbon-dioxide ligase (ADP-forming) | Holocarboxylase (biotin covalent bound to Lys residue of apoC) + ATP + Bicarbonate => ADP + Carboxybiotin-carboxyl-carrier protein + H+ + phosphate | cytosol | - | (EC2722950_RS19065 and EC2722950_RS01315 and unknown gene and EC2722950_RS19070) or WP_000815524.1 | -
BTND1: Biotinidase (Biotin) | Biocytin + H2O => Biotin + L-lysine | cytosol | 3.5.1.12 | EC2722950_RS22720 or WP_001298964.1 | -
MALCOAMT: Malonyl-CoA methyltransferase BioC | S-Adenosyl-L-methionine + Malonyl-CoA => S-Adenosyl-L-homocysteine + Malonyl-CoA methyl ester | cytosol | 2.1.1.197 | - | -
MALCOACD: Malonyl-CoA condensation catalyzed by FabH | H+ + Malonyl-[acyl-carrier protein] + Malonyl-CoA methyl ester => 3-ketoglutaryl-ACP methyl ester + CO2 + CoA | cytosol | - | - | -
3OAACPR1: 3-ketoacyl-ACP-reductase (FabG) | 3-ketoglutaryl-ACP methyl ester + H+ + NADPH => 3-hydroxyglutaryl-ACP methyl ester + NADP+ | cytosol | - | - | -
3HACPR1: 3-hydroxyacyl-ACP-dehydratase (FabZ) | 3-hydroxyglutaryl-ACP methyl ester => Enoylglutaryl-ACP methyl ester + H2O | cytosol | - | - | -
EACPR1: Enoyl-ACP-reductase (FabI) | Enoylglutaryl-ACP methyl ester + H+ + NADPH => Glutaryl-ACP methyl ester + NADP+ | cytosol | - | - | -
GACPCD: Glutaryl-ACP condensation catalyzed by FabB or FabF | Glutaryl-ACP methyl ester + H+ + Malonyl-[acyl-carrier protein] => 3-ketopimeloyl-ACP methyl ester + acyl carrier protein + CO2 | cytosol | - | - | -
3OAACPR2: 3-ketoacyl-ACP-reductase (FabG) | 3-ketopimeloyl-ACP methyl ester + H+ + NADPH => 3-hydroxypimeloyl-ACP methyl ester + NADP+ | cytosol | - | - | -
3HACPR2: 3-hydroxyacyl-ACP-dehydratase (FabZ) | 3-hydroxypimeloyl-ACP methyl ester => Enoylpimeloyl-ACP methyl ester + H2O | cytosol | - | - | -
EACPR2: Enoyl-ACP-reductase (FabI) | Enoylpimeloyl-ACP methyl ester + H+ + NADPH => NADP+ + Pimeloyl-ACP methyl ester | cytosol | - | - | -
PMACPME: Cleavage of ester from pimeloyl-ACP methyl ester (BioH) | H2O + Pimeloyl-ACP methyl ester => H+ + methanol + Pimeloyl-ACP | cytosol | 3.1.1.85 | 1116121.3.3933_4.peg | -

Genes: 1116121.3.1085.peg, EC2722950_RS22720, WP_001298964.1, WP_000013950.1, EC2722950_RS20585, EC2722950_RS19065, EC2722950_RS01315, EC2722950_RS19070, WP_000815524.1, 1116121.3.1086.peg, 1116121.3.1089.peg, 1116121.3.1902.peg, 1116121.3.3933_4.peg